Transport, mitochondrial in Homo sapiens (part 11 of 13)
Subsystem of Male whole body metabolic reconstruction, Harvetta. (Digital-Metabolic-Twin-Centre/gpuGEM), a genome-scale metabolic model of Homo sapiens. It holds 3106 reactions and 50 genes.

2379. "Transport of Phenylpyruvate via Proton Symport, Mitochondrial"
   Hydrogen Ion [mitochondrion] + Phenylpyruvic acid [mitochondrion] <-> Hydrogen Ion [cytosol] + Phenylpyruvic acid [cytosol]
   Genes: MPC1 and MPC2

2380. Aspartate-Glutamate Mitochondrial Shuttle
   Hydrogen Ion [cytosol] + L-Glutamic acid [cytosol] + L-Aspartic acid [mitochondrion] -> Hydrogen Ion [mitochondrion] + L-Glutamic acid [mitochondrion] + L-Aspartic acid [cytosol]
   Genes: SLC25A12 or SLC25A13

2381. "L-Glutamate Reversible Transport via Proton Symport, Mitochondrial"
   Hydrogen Ion [cytosol] + L-Glutamic acid [cytosol] <-> Hydrogen Ion [mitochondrion] + L-Glutamic acid [mitochondrion]
   Genes: SLC25A18 or SLC25A12 or SLC25A22 or SLC25A13

2382. "Transport of Iron (Fe2+), Mitochondrial"
   Hydrogen Ion [cytosol] + Fe2+ [cytosol] -> Hydrogen Ion [mitochondrion] + Fe2+ [mitochondrion]

2383. Pyruvate Mitochondrial Transport via Proton Symport
   Hydrogen Ion [cytosol] + Pyruvic acid [cytosol] -> Hydrogen Ion [mitochondrion] + Pyruvic acid [mitochondrion]
   Genes: SLC16A1

2384. Transport Reaction
   Hydrogen Ion [cytosol] + L-Phenylalanine [cytosol] -> Hydrogen Ion [mitochondrion] + L-Phenylalanine [mitochondrion]

2385. Formiminotetrahydrofolate Cyclodeaminase (Ec 4.3.1.4), EC 3.2.1.18
   2 Hydrogen Ion + 5-Formiminotetrahydrofolic acid <-> Ammonia + "5,10-Methenyltetrahydrofolic acid"  (cytosol)
   Genes: FTCD or FTCD

2386. "Transport of 7Z, 10Z-Hexadecadienoic Acid into Cytosol"
   Hydrogen Ion [cytosol] + "7Z,10Z-Hexadecadienoic Acid" [mitochondrion] -> Hydrogen Ion [mitochondrion] + "7Z,10Z-Hexadecadienoic Acid" [cytosol]
   Genes: UCP1

2387. "Transport of 7, 10, 13-Hexadecatrienoic Acid into Cytosol"
   Hydrogen Ion [cytosol] + "(Z,Z,Z)-7,10,13-Hexadecatrienoic Acid" [mitochondrion] -> Hydrogen Ion [mitochondrion] + "(Z,Z,Z)-7,10,13-Hexadecatrienoic Acid" [cytosol]
   Genes: UCP1

2388. HMR_5101, EC 2.3.1.26
   Hydrogen Ion [cytosol] + L-Glutamine [cytosol] -> Hydrogen Ion [mitochondrion] + L-Glutamine [mitochondrion]

2389. 3-Methyl-2-Oxobutanoate Mitochondrial Transport via Proton Symport
   Hydrogen Ion [cytosol] + alpha-Ketoisovaleric acid [cytosol] -> Hydrogen Ion [mitochondrion] + alpha-Ketoisovaleric acid [mitochondrion]

2390. "Transport of Trans-Delta-2-Heptadecanoic Acid, Mitochondrial"
   Hydrogen Ion [cytosol] + Trans-Delta-2-Heptadecanoic Acid [mitochondrion] -> Hydrogen Ion [mitochondrion] + Trans-Delta-2-Heptadecanoic Acid [cytosol]
   Genes: UCP1

2391. "5, 6, 7, 8-Tetrahydrofolate Transport, Diffusion, Mitochondrial"
   Tetrahydrofolic acid [cytosol] <-> Tetrahydrofolic acid [mitochondrion]

2392. Valine Reversible Mitochondrial Transport
   L-Valine [cytosol] <-> L-Valine [mitochondrion]

2393. Mitochondrial Carrier (Mc) Tcdb:2.A.29.21.1
   Guanosine triphosphate [cytosol] + Guanosine diphosphate [mitochondrion] <-> Guanosine diphosphate [cytosol] + Guanosine triphosphate [mitochondrion]
   Genes: SLC25A6

2394. Free Diffusion
   Ammonia [cytosol] <-> Ammonia [mitochondrion]

2395. Vesicular Transport
   L-Tyrosine [cytosol] -> L-Tyrosine [mitochondrion]

2396. Facilitated Diffusion
   5-Thymidylic acid [cytosol] <-> 5-Thymidylic acid [mitochondrion]

2397. Biosynthesis of Steroids Enzyme Catalyzed
   2 Water + 4a-Methylzymosterol -> 6 Hydrogen Ion + Carbon dioxide + Zymosterol intermediate 2  (endoplasmic reticulum)

2398. Transport Reaction
   L-Serine [cytosol] -> L-Serine [mitochondrion]

2399. Postulated Transport Reaction
   Oleoyl-CoA [cytosol] <-> Oleoyl-CoA [mitochondrion]

2400. Postulated Transport Reaction
   Palmitoleyl CoA [cytosol] <-> Palmitoleyl CoA [mitochondrion]

2401. Transport of dATP into Mitochondria
   Deoxyadenosine triphosphate [cytosol] -> Deoxyadenosine triphosphate [mitochondrion]

2402. Transport of dCTP into Mitochondria
   dCTP [cytosol] -> dCTP [mitochondrion]

2403. Transport of dGTP into Mitochondria
   dGTP [cytosol] -> dGTP [mitochondrion]

2404. Transport of Dihydroxyacetone Phosphate into Cytosol
   Dihydroxyacetone phosphate [mitochondrion] -> Dihydroxyacetone phosphate [cytosol]

2405. "Glutamate Semi-Aldehyde Transport, Mitochondrial"
   L-Glutamic gamma-semialdehyde [mitochondrion] <-> L-Glutamic gamma-semialdehyde [cytosol]

2406. "Diphopshate Transporter, Mitochondrial"
   Pyrophosphate [cytosol] <-> Pyrophosphate [mitochondrion]

2407. Transport of Ubiquinol into Cytosol
   QH2 [mitochondrion] <-> QH2 [cytosol]

2408. "Transport of Phosphatidate, Mitochondrial"
   Phosphatidate [cytosol] <-> Phosphatidate [mitochondrion]

2409. "Transport of 5,10-Methylenetetrahydrofolate, Mitochondrial"
   "5,10-Methylene-THF" [cytosol] <-> "5,10-Methylene-THF" [mitochondrion]

2410. "Transport of 2-Methyl-3-Oxopropanoate, Mitochondrial"
   2-Methyl-3-oxopropanoic acid [cytosol] -> 2-Methyl-3-oxopropanoic acid [mitochondrion]

2411. "Transport of Phosphatidyl Glycerol Phosphate, Mitochondrial"
   Phosphatidyl Glycerol Phosphate [mitochondrion] <-> Phosphatidyl Glycerol Phosphate [cytosol]

2412. "Transport of 2-Methyl-3-Oxo-Valerate, Mitochondrial"
   2-Methyl-3-Oxo-Valerate [mitochondrion] -> 2-Methyl-3-Oxo-Valerate [cytosol]

2413. "Transport of 3-Methyl-Glutaconate, Mitochondrial"
   3-Methyl-Glutaconate [mitochondrion] -> 3-Methyl-Glutaconate [cytosol]

2414. Carnitine O-Acetyltransferase, EC 2.3.1.7
   Coenzyme A + Octadecatrienoylcarnitine <-> L-Carnitine + Alpha-Linolenoyl-CoA  (mitochondrion)
   Genes: CRAT or CPT2

2415. Facilitated Diffusion
   L-Carnitine [cytosol] + Malonylcarnitine [mitochondrion] <-> L-Carnitine [mitochondrion] + Malonylcarnitine [cytosol]

2416. HMR_2673
   L-Carnitine [mitochondrion] + "6Z,9Z-Octadecadienoylcarnitine" [cytosol] <-> L-Carnitine [cytosol] + "6Z,9Z-Octadecadienoylcarnitine" [mitochondrion]
   Genes: SLC22A9 or SLC22A1 or SLC25A20 or SLC25A29 or SLC22A4

2417. HMR_2712
   L-Carnitine [cytosol] + Octadecatrienoylcarnitine [mitochondrion] <-> L-Carnitine [mitochondrion] + Octadecatrienoylcarnitine [cytosol]
   Genes: SLC22A9 or SLC22A1 or SLC25A20 or SLC25A29 or SLC22A4

2418. HMR_2748
   L-Carnitine [cytosol] + Gamma-linolenyl carnitine [mitochondrion] <-> L-Carnitine [mitochondrion] + Gamma-linolenyl carnitine [cytosol]
   Genes: SLC22A9 or SLC22A1 or SLC25A20 or SLC25A29 or SLC22A4

2419. HMR_2757
   L-Carnitine [cytosol] + C20:4 Carnitine [mitochondrion] <-> L-Carnitine [mitochondrion] + C20:4 Carnitine [cytosol]
   Genes: SLC22A9 or SLC22A1 or SLC25A20 or SLC25A29 or SLC22A4

2420. HMR_2644
   L-Carnitine [cytosol] + Heptadecanoyl carnitine [mitochondrion] <-> L-Carnitine [mitochondrion] + Heptadecanoyl carnitine [cytosol]
   Genes: SLC22A9 or SLC22A1 or SLC25A20 or SLC25A29 or SLC22A4

2421. HMR_4756, EC 3.1.1.13
   Protoporphyrin IX [cytosol] <-> Protoporphyrin IX [mitochondrion]
   Genes: ABCB6

2422. "7-Glutamyl-Thf Transport, M Mitochondrial"
   Heptaglutamyl Folate (Thf) [mitochondrion] -> Heptaglutamyl Folate (Thf) [cytosol]

2423. Adenosine Faciliated Transport in Mitochondria
   Adenosine [cytosol] <-> Adenosine [mitochondrion]
   Genes: SLC29A1

2424. "S-Adenosyl-L-Methionine Reversible Transport, Mitochondrial"
   S-Adenosylmethionine [cytosol] + S-Adenosylhomocysteine [mitochondrion] <-> S-Adenosylhomocysteine [cytosol] + S-Adenosylmethionine [mitochondrion]
   Genes: SLC25A26 or SLC25A26 or SLC25A26

2425. Diffusion of S-Adenosyl-L-Homocysteine
   S-Adenosylhomocysteine [mitochondrion] <-> S-Adenosylhomocysteine [cytosol]

2426. Diffusion of S-Adenosyl-L-Methionine
   S-Adenosylmethionine [cytosol] <-> S-Adenosylmethionine [mitochondrion]

2427. "ADP/ATP Transporter, Mitochondrial", EC 2.7.4.6
   ADP [cytosol] + Adenosine triphosphate [mitochondrion] -> Adenosine triphosphate [cytosol] + ADP [mitochondrion]
   Genes: SLC25A4 or SLC25A6 or SLC25A5

2428. Cholesterol Intracellular Transport
   Cholesterol [compartment l] <-> Cholesterol [mitochondrion]
   Genes: STARD3

2429. Cholesterol Intracellular Transport
   Cholesterol [endoplasmic reticulum] <-> Cholesterol [mitochondrion]

2430. Transport of Coenzyme A
   Coenzyme A [cytosol] <-> Coenzyme A [mitochondrion]
   Genes: SLC25A16

2431. "Lipid, Flip-Flop Intracellular Transport"
   All Trans Decaprenyl Diphosphate [cytosol] <-> All Trans Decaprenyl Diphosphate [mitochondrion]

2432. Transport of dCDP via ATP Antiport
   Adenosine triphosphate [mitochondrion] + dCDP [cytosol] -> Adenosine triphosphate [cytosol] + dCDP [mitochondrion]
   Genes: SLC25A19

2433. Glycerol-3-Phosphate Shuttle
   Glycerol 3-phosphate [cytosol] -> Glycerol 3-phosphate [mitochondrion]

2434. "Transport of Glycine, Passive, Mitochondrial"
   Glycine [cytosol] <-> Glycine [mitochondrion]

2435. Hydrogen Peroxide Mitochondrial Transport
   Hydrogen peroxide [cytosol] -> Hydrogen peroxide [mitochondrion]

2436. "H2O Transport, Mitochondrial"
   Water [cytosol] <-> Water [mitochondrion]
   Genes: AQP8

2437. "Transport of peroxide Anion via Diffusion, Mitochondrial"
   Superoxide [cytosol] <-> Superoxide [mitochondrion]

2438. "Transport of Oxygen, (Diffusion)"
   Oxygen [cytosol] <-> Oxygen [mitochondrion]

2439. Transport of Heme
   Heme [mitochondrion] <-> Heme [cytosol]

2440. "5, 6, 7, 8-Tetrahydrofolate Transport, Diffusion, Mitochondrial"
   Tetrahydrofolic acid [cytosol] <-> Tetrahydrofolic acid [mitochondrion]

2441. Thymd Transport
   Thymidine [cytosol] <-> Thymidine [mitochondrion]
   Genes: SLC29A1

2442. Free Diffusion
   Ammonia [cytosol] <-> Ammonia [mitochondrion]

2443. Facilitated Diffusion
   5-Thymidylic acid [cytosol] <-> 5-Thymidylic acid [mitochondrion]

2444. Biosynthesis of Steroids Enzyme Catalyzed
   2 Water + 4a-Methylzymosterol -> 6 Hydrogen Ion + Carbon dioxide + Zymosterol intermediate 2  (endoplasmic reticulum)

2445. Transport Reaction
   L-Serine [cytosol] -> L-Serine [mitochondrion]

2446. Transport of dATP into Mitochondria
   Deoxyadenosine triphosphate [cytosol] -> Deoxyadenosine triphosphate [mitochondrion]

2447. Transport of dCTP into Mitochondria
   dCTP [cytosol] -> dCTP [mitochondrion]

2448. Transport of dGTP into Mitochondria
   dGTP [cytosol] -> dGTP [mitochondrion]

2449. Transport of Dihydroxyacetone Phosphate into Cytosol
   Dihydroxyacetone phosphate [mitochondrion] -> Dihydroxyacetone phosphate [cytosol]

2450. "Glutamate Semi-Aldehyde Transport, Mitochondrial"
   L-Glutamic gamma-semialdehyde [mitochondrion] <-> L-Glutamic gamma-semialdehyde [cytosol]

2451. "Diphopshate Transporter, Mitochondrial"
   Pyrophosphate [cytosol] <-> Pyrophosphate [mitochondrion]

2452. Transport of Ubiquinol into Cytosol
   QH2 [mitochondrion] <-> QH2 [cytosol]

2453. "Transport of Phosphatidate, Mitochondrial"
   Phosphatidate [cytosol] <-> Phosphatidate [mitochondrion]

2454. "Transport of 5,10-Methylenetetrahydrofolate, Mitochondrial"
   "5,10-Methylene-THF" [cytosol] <-> "5,10-Methylene-THF" [mitochondrion]

2455. "Transport of Methylmalonate, Mitochondrial"
   Methylmalonic acid [mitochondrion] <-> Methylmalonic acid [cytosol]

2456. "Transport of Phosphatidyl Glycerol Phosphate, Mitochondrial"
   Phosphatidyl Glycerol Phosphate [mitochondrion] <-> Phosphatidyl Glycerol Phosphate [cytosol]

2457. "Transport of 3-Methyl-Glutaconate, Mitochondrial"
   3-Methyl-Glutaconate [mitochondrion] -> 3-Methyl-Glutaconate [cytosol]

2458. Transport of Agmatinium into Cytosol
   Agmatine [mitochondrion] <-> Agmatine [cytosol]

2459. "Fatty Acid Intracellular Transport, Mitochondrial"
   "Tetracosapentaenoyl coenzyme A, n-6" [cytosol] <-> "Tetracosapentaenoyl coenzyme A, n-6" [mitochondrion]

2460. HMR_4756, EC 3.1.1.13
   Protoporphyrin IX [cytosol] <-> Protoporphyrin IX [mitochondrion]
   Genes: ABCB6

2461. "24, 25-Dihydroxyvitamin D3 Transport from Mitochondria"
   Secalciferol [mitochondrion] -> Secalciferol [cytosol]

2462. 25-Hydroxyvitamin D3 Transport in Mitochondria
   Calcidiol [cytosol] -> Calcidiol [mitochondrion]

2463. "7-Glutamyl-Thf Transport, M Mitochondrial"
   Heptaglutamyl Folate (Thf) [mitochondrion] -> Heptaglutamyl Folate (Thf) [cytosol]

2464. O-Acetylcarnintine Transport into Mitochondria via Diffusion
   L-Acetylcarnitine [cytosol] <-> L-Acetylcarnitine [mitochondrion]
   Genes: SLC25A20

2465. Adenosine Faciliated Transport in Mitochondria
   Adenosine [cytosol] <-> Adenosine [mitochondrion]
   Genes: SLC29A1

2466. "L-Asparagine Transport, Mitochondrial"
   L-Asparagine [cytosol] -> L-Asparagine [mitochondrion]

2467. "ADP/ATP Transporter, Mitochondrial", EC 2.7.4.6
   ADP [cytosol] + Adenosine triphosphate [mitochondrion] -> Adenosine triphosphate [cytosol] + ADP [mitochondrion]
   Genes: SLC25A4 or SLC25A6 or SLC25A5

2468. Transport of Coenzyme A
   Coenzyme A [cytosol] <-> Coenzyme A [mitochondrion]
   Genes: SLC25A16

2469. Transport of dCDP via ATP Antiport
   Adenosine triphosphate [mitochondrion] + dCDP [cytosol] -> Adenosine triphosphate [cytosol] + dCDP [mitochondrion]
   Genes: SLC25A19

2470. Transport of dUTP via dTDP Antiport
   dTDP [mitochondrion] + Deoxyuridine triphosphate [cytosol] -> dTDP [cytosol] + Deoxyuridine triphosphate [mitochondrion]
   Genes: SLC25A19

2471. Transport of dCTP via ATP Antiport
   Adenosine triphosphate [mitochondrion] + dCTP [cytosol] -> Adenosine triphosphate [cytosol] + dCTP [mitochondrion]
   Genes: SLC25A19

2472. Transport of dGTP via dTDP Antiport
   dGTP [cytosol] + dTDP [mitochondrion] -> dGTP [mitochondrion] + dTDP [cytosol]
   Genes: SLC25A19

2473. Glycerol-3-Phosphate Shuttle
   Glycerol 3-phosphate [cytosol] -> Glycerol 3-phosphate [mitochondrion]

2474. "Transport of Glycine, Passive, Mitochondrial"
   Glycine [cytosol] <-> Glycine [mitochondrion]

2475. "Transport of peroxide Anion via Diffusion, Mitochondrial"
   Superoxide [cytosol] <-> Superoxide [mitochondrion]

2476. "Transport of Oxygen, (Diffusion)"
   Oxygen [cytosol] <-> Oxygen [mitochondrion]

2477. Phosphatidylethanolamine Scramblase
   Phosphatidylethanolamine [cytosol] <-> Phosphatidylethanolamine [mitochondrion]

2478. Phosphatidylserine Flippase
   Water [cytosol] + Adenosine triphosphate [cytosol] + Phosphatidylserine [cytosol] -> Hydrogen Ion [cytosol] + ADP [cytosol] + Phosphate [cytosol] + Phosphatidylserine [mitochondrion]
   Genes: ATP8A1 or ATP10A

2479. 4-Methyl-2-Oxopentanoate Mitochondrial Transport via Proton Symport
   Hydrogen Ion [cytosol] + Ketoleucine [cytosol] -> Hydrogen Ion [mitochondrion] + Ketoleucine [mitochondrion]

2480. "Butyrate Mitochondrial Transport via Proton Symport, Reversible"
   Hydrogen Ion [cytosol] + Butyric acid [cytosol] <-> Hydrogen Ion [mitochondrion] + Butyric acid [mitochondrion]
   Genes: SLC16A1

2481. "Transport of Phenylpyruvate via Proton Symport, Mitochondrial"
   Hydrogen Ion [mitochondrion] + Phenylpyruvic acid [mitochondrion] <-> Hydrogen Ion [cytosol] + Phenylpyruvic acid [cytosol]
   Genes: MPC1 and MPC2

2482. Aspartate-Glutamate Mitochondrial Shuttle
   Hydrogen Ion [cytosol] + L-Glutamic acid [cytosol] + L-Aspartic acid [mitochondrion] -> Hydrogen Ion [mitochondrion] + L-Glutamic acid [mitochondrion] + L-Aspartic acid [cytosol]
   Genes: SLC25A12 or SLC25A13

2483. "L-Glutamate Reversible Transport via Proton Symport, Mitochondrial"
   Hydrogen Ion [cytosol] + L-Glutamic acid [cytosol] <-> Hydrogen Ion [mitochondrion] + L-Glutamic acid [mitochondrion]
   Genes: SLC25A18 or SLC25A12 or SLC25A22 or SLC25A13

2484. Pyruvate Mitochondrial Transport via Proton Symport
   Hydrogen Ion [cytosol] + Pyruvic acid [cytosol] -> Hydrogen Ion [mitochondrion] + Pyruvic acid [mitochondrion]
   Genes: SLC16A1

2485. Tcdb:2.A.1.13.5 Tcdb:2.A.1.13.1
   Hydrogen Ion [cytosol] + 2-Ketobutyric acid [cytosol] -> Hydrogen Ion [mitochondrion] + 2-Ketobutyric acid [mitochondrion]
   Genes: SLC16A7 or SLC16A1

2486. Tcdb:2.A.1.13.5 Tcdb:2.A.1.13.1
   Hydrogen Ion [cytosol] + 2-Ketobutyric acid [mitochondrion] -> Hydrogen Ion [mitochondrion] + 2-Ketobutyric acid [cytosol]
   Genes: SLC16A7 or SLC16A1

2487. Transport Reaction
   Hydrogen Ion [cytosol] + L-Phenylalanine [cytosol] -> Hydrogen Ion [mitochondrion] + L-Phenylalanine [mitochondrion]

2488. Formiminotetrahydrofolate Cyclodeaminase (Ec 4.3.1.4), EC 3.2.1.18
   2 Hydrogen Ion + 5-Formiminotetrahydrofolic acid <-> Ammonia + "5,10-Methenyltetrahydrofolic acid"  (cytosol)
   Genes: FTCD or FTCD

2489. 3-Methyl-2-Oxobutanoate Mitochondrial Transport via Proton Symport
   Hydrogen Ion [cytosol] + alpha-Ketoisovaleric acid [cytosol] -> Hydrogen Ion [mitochondrion] + alpha-Ketoisovaleric acid [mitochondrion]

2490. "5, 6, 7, 8-Tetrahydrofolate Transport, Diffusion, Mitochondrial"
   Tetrahydrofolic acid [cytosol] <-> Tetrahydrofolic acid [mitochondrion]

2491. Mitochondrial Carrier (Mc) Tcdb:2.A.29.2.2, EC 4.1.2.27
   Fumaric acid [cytosol] + Succinic acid [mitochondrion] <-> Succinic acid [cytosol] + Fumaric acid [mitochondrion]
   Genes: SLC25A10

2492. Mitochondrial Carrier (Mc) Tcdb:2.A.29.2.2
   Fumaric acid [cytosol] + L-Malic acid [mitochondrion] <-> L-Malic acid [cytosol] + Fumaric acid [mitochondrion]
   Genes: SLC25A10

2493. Alpha-Ketoglutarate/Malate Transporter
   Oxoglutaric acid [mitochondrion] + L-Malic acid [cytosol] <-> Oxoglutaric acid [cytosol] + L-Malic acid [mitochondrion]
   Genes: SLC25A11 or SLC25A10

2494. Mitochondrial Carrier (Mc) Tcdb:2.A.29.7.2
   Oxoglutaric acid [cytosol] + Citric acid [mitochondrion] <-> Oxoglutaric acid [mitochondrion] + Citric acid [cytosol]
   Genes: SLC25A1

2495. "Malate Transport, Mitochondrial"
   Phosphate [mitochondrion] + L-Malic acid [cytosol] <-> Phosphate [cytosol] + L-Malic acid [mitochondrion]
   Genes: SLC25A10

2496. Facilitated Diffusion
   5-Thymidylic acid [cytosol] <-> 5-Thymidylic acid [mitochondrion]

2497. Biosynthesis of Steroids Enzyme Catalyzed
   2 Water + 4a-Methylzymosterol -> 6 Hydrogen Ion + Carbon dioxide + Zymosterol intermediate 2  (endoplasmic reticulum)

2498. Postulated Transport Reaction, EC 6.2.1.3
   Propionyl-CoA [cytosol] <-> Propionyl-CoA [mitochondrion]

2499. Transport Reaction
   L-Serine [cytosol] -> L-Serine [mitochondrion]

2500. Postulated Transport Reaction
   Oleoyl-CoA [cytosol] <-> Oleoyl-CoA [mitochondrion]

2501. Transport of dATP into Mitochondria
   Deoxyadenosine triphosphate [cytosol] -> Deoxyadenosine triphosphate [mitochondrion]

2502. Transport of dCTP into Mitochondria
   dCTP [cytosol] -> dCTP [mitochondrion]

2503. Transport of Dihydroxyacetone Phosphate into Cytosol
   Dihydroxyacetone phosphate [mitochondrion] -> Dihydroxyacetone phosphate [cytosol]

2504. Transport of dTTP into Mitochondria
   Thymidine 5'-triphosphate [cytosol] -> Thymidine 5'-triphosphate [mitochondrion]

2505. "Diphopshate Transporter, Mitochondrial"
   Pyrophosphate [cytosol] <-> Pyrophosphate [mitochondrion]

2506. "Transport of Phosphatidate, Mitochondrial"
   Phosphatidate [cytosol] <-> Phosphatidate [mitochondrion]

2507. "Transport of Phosphatidyl Glycerol Phosphate, Mitochondrial"
   Phosphatidyl Glycerol Phosphate [mitochondrion] <-> Phosphatidyl Glycerol Phosphate [cytosol]

2508. "Transport of 3-Methyl-Glutaconate, Mitochondrial"
   3-Methyl-Glutaconate [mitochondrion] -> 3-Methyl-Glutaconate [cytosol]

2509. HMR_4756, EC 3.1.1.13
   Protoporphyrin IX [cytosol] <-> Protoporphyrin IX [mitochondrion]
   Genes: ABCB6

2510. "7-Glutamyl-Thf Transport, M Mitochondrial"
   Heptaglutamyl Folate (Thf) [mitochondrion] -> Heptaglutamyl Folate (Thf) [cytosol]

2511. O-Acetylcarnintine Transport into Mitochondria via Diffusion
   L-Acetylcarnitine [cytosol] <-> L-Acetylcarnitine [mitochondrion]
   Genes: SLC25A20

2512. Adenosine Faciliated Transport in Mitochondria
   Adenosine [cytosol] <-> Adenosine [mitochondrion]
   Genes: SLC29A1

2513. "L-Asparagine Transport, Mitochondrial"
   L-Asparagine [cytosol] -> L-Asparagine [mitochondrion]

2514. "ADP/ATP Transporter, Mitochondrial", EC 2.7.4.6
   ADP [cytosol] + Adenosine triphosphate [mitochondrion] -> Adenosine triphosphate [cytosol] + ADP [mitochondrion]
   Genes: SLC25A4 or SLC25A6 or SLC25A5

2515. Glycerol-3-Phosphate Shuttle
   Glycerol 3-phosphate [cytosol] -> Glycerol 3-phosphate [mitochondrion]

2516. "Transport of Glycine, Passive, Mitochondrial"
   Glycine [cytosol] <-> Glycine [mitochondrion]

2517. "H2O Transport, Mitochondrial"
   Water [cytosol] <-> Water [mitochondrion]
   Genes: AQP8

2518. "Transport of peroxide Anion via Diffusion, Mitochondrial"
   Superoxide [cytosol] <-> Superoxide [mitochondrion]

2519. "Transport of Oxygen, (Diffusion)"
   Oxygen [cytosol] <-> Oxygen [mitochondrion]

2520. Transport of Heme
   Heme [mitochondrion] <-> Heme [cytosol]

2521. "5, 6, 7, 8-Tetrahydrofolate Transport, Diffusion, Mitochondrial"
   Tetrahydrofolic acid [cytosol] <-> Tetrahydrofolic acid [mitochondrion]

2522. Free Diffusion
   Ammonia [cytosol] <-> Ammonia [mitochondrion]

2523. Facilitated Diffusion
   5-Thymidylic acid [cytosol] <-> 5-Thymidylic acid [mitochondrion]

2524. Transport Reaction
   L-Serine [cytosol] -> L-Serine [mitochondrion]

2525. Major Facilitator (Mfs) Tcdb:2.A.1.4.7
   Phosphate [mitochondrion] + Glycerol 3-phosphate [cytosol] -> Phosphate [cytosol] + Glycerol 3-phosphate [mitochondrion]
   Genes: SLC37A1

2526. Transport of dATP into Mitochondria
   Deoxyadenosine triphosphate [cytosol] -> Deoxyadenosine triphosphate [mitochondrion]

2527. Transport of dCTP into Mitochondria
   dCTP [cytosol] -> dCTP [mitochondrion]

2528. Transport of dGTP into Mitochondria
   dGTP [cytosol] -> dGTP [mitochondrion]

2529. Transport of Dihydroxyacetone Phosphate into Cytosol
   Dihydroxyacetone phosphate [mitochondrion] -> Dihydroxyacetone phosphate [cytosol]

2530. "Diphopshate Transporter, Mitochondrial"
   Pyrophosphate [cytosol] <-> Pyrophosphate [mitochondrion]

2531. "Transport of 5,10-Methylenetetrahydrofolate, Mitochondrial"
   "5,10-Methylene-THF" [cytosol] <-> "5,10-Methylene-THF" [mitochondrion]

2532. "Transport of 3-Hydroxy-Isobutyrate, Mitochondrial"
   (S)-3-Hydroxyisobutyric acid [mitochondrion] -> (S)-3-Hydroxyisobutyric acid [cytosol]

2533. "Transport of 3-Hydroxy-Isovalerate, Mitochondrial"
   3-Hydroxyisovaleric Acid [mitochondrion] -> 3-Hydroxyisovaleric Acid [cytosol]

2534. Carnitine O-Acetyltransferase, EC 2.3.1.7
   Coenzyme A + Octadecatrienoylcarnitine <-> L-Carnitine + Alpha-Linolenoyl-CoA  (mitochondrion)
   Genes: CRAT or CPT2

2535. L-Carnitine Transport Out of Mitochondria via Diffusion
   L-Carnitine [mitochondrion] <-> L-Carnitine [cytosol]
   Genes: SLC25A20

2536. Mitochondrial Carrier (Mc) Tcdb:2.A.29.8.3
   L-Carnitine [mitochondrion] + L-Octanoylcarnitine [cytosol] <-> L-Carnitine [cytosol] + L-Octanoylcarnitine [mitochondrion]
   Genes: SLC25A20

2537. HMR_2673
   L-Carnitine [mitochondrion] + "6Z,9Z-Octadecadienoylcarnitine" [cytosol] <-> L-Carnitine [cytosol] + "6Z,9Z-Octadecadienoylcarnitine" [mitochondrion]
   Genes: SLC22A9 or SLC22A1 or SLC25A20 or SLC25A29 or SLC22A4

2538. HMR_2712
   L-Carnitine [cytosol] + Octadecatrienoylcarnitine [mitochondrion] <-> L-Carnitine [mitochondrion] + Octadecatrienoylcarnitine [cytosol]
   Genes: SLC22A9 or SLC22A1 or SLC25A20 or SLC25A29 or SLC22A4

2539. HMR_2748
   L-Carnitine [cytosol] + Gamma-linolenyl carnitine [mitochondrion] <-> L-Carnitine [mitochondrion] + Gamma-linolenyl carnitine [cytosol]
   Genes: SLC22A9 or SLC22A1 or SLC25A20 or SLC25A29 or SLC22A4

2540. HMR_2757
   L-Carnitine [cytosol] + C20:4 Carnitine [mitochondrion] <-> L-Carnitine [mitochondrion] + C20:4 Carnitine [cytosol]
   Genes: SLC22A9 or SLC22A1 or SLC25A20 or SLC25A29 or SLC22A4

2541. Uncoupling Protein
   Hydrogen Ion [compartment i] -> Hydrogen Ion [mitochondrion]
   Genes: SLC25A14 or UCP3 or UCP3 or UCP2 or SLC25A14 or UCP1 or SLC25A27

2542. Arginine Mitochondrial Transport via Ornithine Carrier
   Hydrogen Ion [mitochondrion] + L-Arginine [cytosol] <-> Hydrogen Ion [cytosol] + L-Arginine [mitochondrion]
   Genes: SLC25A2 or SLC25A15

2543. Mitochondrial Carrier (Mc) Tcdb:2.A.29.19.1
   Hydrogen Ion [cytosol] + Ornithine [cytosol] + L-Arginine [mitochondrion] -> Hydrogen Ion [mitochondrion] + L-Arginine [cytosol] + Ornithine [mitochondrion]
   Genes: SLC25A2

2544. "Butyrate Mitochondrial Transport via Proton Symport, Reversible"
   Hydrogen Ion [cytosol] + Butyric acid [cytosol] <-> Hydrogen Ion [mitochondrion] + Butyric acid [mitochondrion]
   Genes: SLC16A1

2545. "L-Glutamate Reversible Transport via Proton Symport, Mitochondrial"
   Hydrogen Ion [cytosol] + L-Glutamic acid [cytosol] <-> Hydrogen Ion [mitochondrion] + L-Glutamic acid [mitochondrion]
   Genes: SLC25A18 or SLC25A12 or SLC25A22 or SLC25A13

2546. Ornithine Mitochondrial Transport Exchange with Citruline
   Hydrogen Ion [cytosol] + Ornithine [mitochondrion] + Citrulline [cytosol] <-> Hydrogen Ion [mitochondrion] + Ornithine [cytosol] + Citrulline [mitochondrion]
   Genes: SLC25A15 or SLC25A2

2547. Citrulline Mitochondrial Transport via Proton Antiport
   Citrulline [mitochondrion] <-> Citrulline [cytosol]
   Genes: SLC25A2 or SLC25A15

2548. "Transport of Phenylpyruvate via Proton Symport, Mitochondrial"
   Hydrogen Ion [mitochondrion] + Phenylpyruvic acid [mitochondrion] <-> Hydrogen Ion [cytosol] + Phenylpyruvic acid [cytosol]
   Genes: MPC1 and MPC2

2549. 3-Methyl-2-Oxobutanoate Mitochondrial Transport via Proton Symport
   Hydrogen Ion [cytosol] + alpha-Ketoisovaleric acid [cytosol] -> Hydrogen Ion [mitochondrion] + alpha-Ketoisovaleric acid [mitochondrion]

2550. HMR_7757, EC 1.1.1.35, 1.3.3.6, 2.3.1.154, 2.3.1.16, 3.1.2.2, 4.2.1.17, 5.1.99.4, 6.2.1.-
   Hydrogen Ion [cytosol] + Succinyl-CoA [cytosol] <-> Hydrogen Ion [mitochondrion] + Succinyl-CoA [mitochondrion]
   Genes: DBI

2551. 4-Methyl-2-Oxopentanoate Mitochondrial Transport via Proton Symport
   Hydrogen Ion [cytosol] + Ketoleucine [cytosol] -> Hydrogen Ion [mitochondrion] + Ketoleucine [mitochondrion]

2552. Aspartate-Glutamate Mitochondrial Shuttle
   Hydrogen Ion [cytosol] + L-Glutamic acid [cytosol] + L-Aspartic acid [mitochondrion] -> Hydrogen Ion [mitochondrion] + L-Glutamic acid [mitochondrion] + L-Aspartic acid [cytosol]
   Genes: SLC25A12 or SLC25A13

2553. "Transport of Iron (Fe2+), Mitochondrial"
   Hydrogen Ion [cytosol] + Fe2+ [cytosol] -> Hydrogen Ion [mitochondrion] + Fe2+ [mitochondrion]

2554. Pyruvate Mitochondrial Transport via Proton Symport
   Hydrogen Ion [cytosol] + Pyruvic acid [cytosol] -> Hydrogen Ion [mitochondrion] + Pyruvic acid [mitochondrion]
   Genes: SLC16A1

2555. Transport Reaction
   Hydrogen Ion [cytosol] + L-Phenylalanine [cytosol] -> Hydrogen Ion [mitochondrion] + L-Phenylalanine [mitochondrion]

2556. "Transport of 7Z, 10Z-Hexadecadienoic Acid into Cytosol"
   Hydrogen Ion [cytosol] + "7Z,10Z-Hexadecadienoic Acid" [mitochondrion] -> Hydrogen Ion [mitochondrion] + "7Z,10Z-Hexadecadienoic Acid" [cytosol]
   Genes: UCP1

2557. "Transport of 7, 10, 13-Hexadecatrienoic Acid into Cytosol"
   Hydrogen Ion [cytosol] + "(Z,Z,Z)-7,10,13-Hexadecatrienoic Acid" [mitochondrion] -> Hydrogen Ion [mitochondrion] + "(Z,Z,Z)-7,10,13-Hexadecatrienoic Acid" [cytosol]
   Genes: UCP1

2558. HMR_5101, EC 2.3.1.26
   Hydrogen Ion [cytosol] + L-Glutamine [cytosol] -> Hydrogen Ion [mitochondrion] + L-Glutamine [mitochondrion]

2559. "Transport of Sarcosine, Mitochondrial"
   Sarcosine [cytosol] -> Sarcosine [mitochondrion]

2560. Transport Reaction
   L-Serine [cytosol] <-> L-Serine [mitochondrion]

2561. "Cob(II)Alamine Transport, Mitochondrial"
   Cob(II)alamin [cytosol] -> Cob(II)alamin [mitochondrion]
   Genes: MMAA

2562. "Transport of Glycine, Passive, Mitochondrial"
   Glycine [cytosol] <-> Glycine [mitochondrion]

2563. N-Acetyl-L-Aspartate Transport (Mitochondria to Cytosol)
   N-Acetyl-L-aspartic acid [mitochondrion] -> N-Acetyl-L-aspartic acid [cytosol]

2564. "Lipid, Flip-Flop Intracellular Transport"
   "3a,7a-Dihydroxy-5b-cholestane" [cytosol] <-> "3a,7a-Dihydroxy-5b-cholestane" [mitochondrion]

2565. Free Diffusion
   Ammonia [cytosol] <-> Ammonia [mitochondrion]

2566. "Transport of L-Saccharopinate, Intracellular"
   Saccharopine [cytosol] <-> Saccharopine [mitochondrion]

2567. HMR_0182, EC 6.2.1.3
   Decanoyl-CoA (n-C10:0CoA) [cytosol] <-> Decanoyl-CoA (n-C10:0CoA) [mitochondrion]

2568. "24, 25-Dihydroxyvitamin D3 Transport from Mitochondria"
   Secalciferol [mitochondrion] -> Secalciferol [cytosol]

2569. 25-Hydroxyvitamin D3 Transport in Mitochondria
   Calcidiol [cytosol] -> Calcidiol [mitochondrion]

2570. "Transport of Glycine, Passive, Mitochondrial"
   Glycine [cytosol] <-> Glycine [mitochondrion]

2571. N-Acetyl-L-Aspartate Transport (Mitochondria to Cytosol)
   N-Acetyl-L-aspartic acid [mitochondrion] -> N-Acetyl-L-aspartic acid [cytosol]

2572. 27 Hydroxy Cholesterol Transport
   27-Hydroxycholesterol [endoplasmic reticulum] <-> 27-Hydroxycholesterol [mitochondrion]

2573. Transport of Ubiquinol into Cytosol
   QH2 [mitochondrion] <-> QH2 [cytosol]

2574. Intracellular Transport for Benzoyl-Glycine
   Hippuric acid [mitochondrion] <-> Hippuric acid [cytosol]

2575. Intracellular Transport of Benzoate
   Benzoic acid [cytosol] <-> Benzoic acid [mitochondrion]

2576. "Transport of 5,10-Methylenetetrahydrofolate, Mitochondrial"
   "5,10-Methylene-THF" [cytosol] <-> "5,10-Methylene-THF" [mitochondrion]

2577. Transport of Coenzyme A
   Coenzyme A [cytosol] <-> Coenzyme A [mitochondrion]
   Genes: SLC25A16

2578. Transport of dUTP via ADP Antiport
   ADP [mitochondrion] + Deoxyuridine triphosphate [cytosol] -> ADP [cytosol] + Deoxyuridine triphosphate [mitochondrion]
   Genes: SLC25A19

2579. Hydroxymethylglutaryl Coenzyme A Reversible Mitochondrial Transport
   3-Hydroxy-3-methylglutaryl-CoA [cytosol] <-> 3-Hydroxy-3-methylglutaryl-CoA [mitochondrion]

2580. "Transport of Isoleucine, Mitochondrial ", EC 1.1.1.42
   L-Isoleucine [cytosol] <-> L-Isoleucine [mitochondrion]

2581. Postulated Transport Reaction
   Oleoyl-CoA [cytosol] <-> Oleoyl-CoA [mitochondrion]

2582. "7-Glutamyl-Thf Transport, M Mitochondrial"
   Heptaglutamyl Folate (Thf) [mitochondrion] -> Heptaglutamyl Folate (Thf) [cytosol]

2583. O-Acetylcarnintine Transport into Mitochondria via Diffusion
   L-Acetylcarnitine [cytosol] <-> L-Acetylcarnitine [mitochondrion]
   Genes: SLC25A20

2584. Mitochondrial Carrier (Mc) Tcdb:2.A.29.8.3
   L-Acetylcarnitine [cytosol] + L-Carnitine [mitochondrion] <-> L-Acetylcarnitine [mitochondrion] + L-Carnitine [cytosol]
   Genes: SLC25A20

2585. HMR_2679
   L-Carnitine [cytosol] + Eicosanoylcarnitine [mitochondrion] <-> L-Carnitine [mitochondrion] + Eicosanoylcarnitine [cytosol]
   Genes: SLC22A9 or SLC22A1 or SLC25A20 or SLC25A29 or SLC22A4

2586. HMR_2718
   L-Carnitine [mitochondrion] + "8Z,11Z,14Z,17Z-Eicosatetraenoylcarnitine" [cytosol] <-> L-Carnitine [cytosol] + "8Z,11Z,14Z,17Z-Eicosatetraenoylcarnitine" [mitochondrion]
   Genes: SLC22A9 or SLC22A1 or SLC25A20 or SLC25A29 or SLC22A4

2587. HMR_2624
   L-Carnitine [cytosol] + Pentadecanoylcarnitine [mitochondrion] <-> L-Carnitine [mitochondrion] + Pentadecanoylcarnitine [cytosol]
   Genes: SLC22A9 or SLC22A1 or SLC25A20 or SLC25A29 or SLC22A4

2588. Transport of dUTP via ATP Antiport
   Adenosine triphosphate [mitochondrion] + Deoxyuridine triphosphate [cytosol] -> Adenosine triphosphate [cytosol] + Deoxyuridine triphosphate [mitochondrion]
   Genes: SLC25A19

2589. N-Acetyl-L-Aspartate Transport (Mitochondria to Cytosol)
   N-Acetyl-L-aspartic acid [mitochondrion] -> N-Acetyl-L-aspartic acid [cytosol]

2590. "Transport of Sarcosine, Mitochondrial"
   Sarcosine [cytosol] -> Sarcosine [mitochondrion]

2591. Postulated Transport Reaction, EC 6.2.1.3
   Propionyl-CoA [cytosol] <-> Propionyl-CoA [mitochondrion]

2592. "Transport of 5,10-Methylenetetrahydrofolate, Mitochondrial"
   "5,10-Methylene-THF" [cytosol] <-> "5,10-Methylene-THF" [mitochondrion]

2593. HMR_8505, EC 3.1.3.78
   Lactaldehyde [cytosol] <-> Lactaldehyde [mitochondrion]

2594. "Aminoacetone Transport, Mitochondrial"
   Aminoacetone [mitochondrion] -> Aminoacetone [cytosol]

2595. Deoyguanosine Transport in Mitochondria
   Deoxyguanosine [cytosol] <-> Deoxyguanosine [mitochondrion]

2596. Transport of dCDP via ATP Antiport
   Adenosine triphosphate [mitochondrion] + dCDP [cytosol] -> Adenosine triphosphate [cytosol] + dCDP [mitochondrion]
   Genes: SLC25A19

2597. Transport of dGTP via ATP Antiport
   Adenosine triphosphate [mitochondrion] + dGTP [cytosol] -> Adenosine triphosphate [cytosol] + dGTP [mitochondrion]
   Genes: SLC25A19

2598. N-Acetyl-L-Aspartate Transport (Mitochondria to Cytosol)
   N-Acetyl-L-aspartic acid [mitochondrion] -> N-Acetyl-L-aspartic acid [cytosol]

2599. Facilitated Diffusion
   Folic acid [cytosol] -> Folic acid [mitochondrion]

2600. Intra-Cellular Transport of Acetyl-Glycine
   Acetyl-Glycine [mitochondrion] <-> Acetyl-Glycine [cytosol]

2601. "Transport of Acetyl Leucine, Intracellular"
   N-Acetylleucine [mitochondrion] <-> N-Acetylleucine [cytosol]

2602. Intracellular Transport for Benzoyl-Glycine
   Hippuric acid [mitochondrion] <-> Hippuric acid [cytosol]

2603. Intracellular Transport of Benzoate
   Benzoic acid [cytosol] <-> Benzoic acid [mitochondrion]

2604. "Transport of 5,10-Methylenetetrahydrofolate, Mitochondrial"
   "5,10-Methylene-THF" [cytosol] <-> "5,10-Methylene-THF" [mitochondrion]

2605. "Transport of Methylmalonate, Mitochondrial"
   Methylmalonic acid [mitochondrion] <-> Methylmalonic acid [cytosol]

2606. "Transport of N-Acetyl-L-Glutamate, Mitochondrial"
   N-Acetylglutamic acid [cytosol] <-> N-Acetylglutamic acid [mitochondrion]

2607. Beta-Alanine Reversible Mitochondrial Transport (Diffusion)
   beta-Alanine [cytosol] <-> beta-Alanine [mitochondrion]

2608. Transport of dUTP via dGDP Antiport
   dGDP [mitochondrion] + Deoxyuridine triphosphate [cytosol] -> dGDP [cytosol] + Deoxyuridine triphosphate [mitochondrion]
   Genes: SLC25A19

2609. Transport of dGTP via dUDP Antiport
   dGTP [cytosol] + dUDP [mitochondrion] -> dGTP [mitochondrion] + dUDP [cytosol]
   Genes: SLC25A19

2610. "Transport of L-Proline, Mitochondrial"
   L-Proline [cytosol] -> L-Proline [mitochondrion]

2611. Vesicular Transport
   L-Tyrosine [cytosol] -> L-Tyrosine [mitochondrion]

2612. Choline Transport via Diffusion (Cytosol to Mitochondria)
   Choline [cytosol] <-> Choline [mitochondrion]

2613. "Transport of Prostaglandin A2, Intracellular"
   Prostaglandin A2 [mitochondrion] <-> Prostaglandin A2 [cytosol]

2614. "Transport of Prostaglandin E2, Mitochondrial"
   Prostaglandin E2 [mitochondrion] <-> Prostaglandin E2 [cytosol]

2615. Transport of dGDP via ATP Antiport
   Adenosine triphosphate [mitochondrion] + dGDP [cytosol] -> Adenosine triphosphate [cytosol] + dGDP [mitochondrion]
   Genes: SLC25A19

2616. "Transport of L-Proline, Mitochondrial"
   L-Proline [cytosol] -> L-Proline [mitochondrion]

2617. Transport of dCTP into Mitochondria
   dCTP [cytosol] -> dCTP [mitochondrion]

2618. Transport of Ubiquinol into Cytosol
   QH2 [mitochondrion] <-> QH2 [cytosol]

2619. "Transport of 2-Methyl-3-Oxo-Valerate, Mitochondrial"
   2-Methyl-3-Oxo-Valerate [mitochondrion] -> 2-Methyl-3-Oxo-Valerate [cytosol]

2620. Transport of dATP via ATP Antiport
   Adenosine triphosphate [mitochondrion] + Deoxyadenosine triphosphate [cytosol] -> Adenosine triphosphate [cytosol] + Deoxyadenosine triphosphate [mitochondrion]
   Genes: SLC25A19

2621. Glycine Betaine Transport via Diffusion (Mitochondria to Cytosol)
   Betaine [mitochondrion] <-> Betaine [cytosol]

2622. Adenosine Faciliated Transport in Mitochondria
   Adenosine [cytosol] <-> Adenosine [mitochondrion]
   Genes: SLC29A1

2623. Deoyguanosine Transport in Mitochondria
   Deoxyguanosine [cytosol] <-> Deoxyguanosine [mitochondrion]

2624. Transport of dUTP via dUDP Antiport
   dUDP [mitochondrion] + Deoxyuridine triphosphate [cytosol] -> dUDP [cytosol] + Deoxyuridine triphosphate [mitochondrion]
   Genes: SLC25A19

2625. Transport of dGTP via ATP Antiport
   Adenosine triphosphate [mitochondrion] + dGTP [cytosol] -> Adenosine triphosphate [cytosol] + dGTP [mitochondrion]
   Genes: SLC25A19

2626. "H2O Transport, Mitochondrial"
   Water [cytosol] <-> Water [mitochondrion]
   Genes: AQP8

2627. Postulated Transport Reaction, EC 6.2.1.3
   Propionyl-CoA [cytosol] <-> Propionyl-CoA [mitochondrion]

2628. Transport of Ubiquinol into Cytosol
   QH2 [mitochondrion] <-> QH2 [cytosol]

2629. "Transport of 5,10-Methylenetetrahydrofolate, Mitochondrial"
   "5,10-Methylene-THF" [cytosol] <-> "5,10-Methylene-THF" [mitochondrion]

2630. 3-Methyl-2-Oxopentanoate Mitochondrial Transport via Proton Symport
   Hydrogen Ion [cytosol] + 3-Methyl-2-Oxovaleric Acid [cytosol] -> Hydrogen Ion [mitochondrion] + 3-Methyl-2-Oxovaleric Acid [mitochondrion]

2631. Free Diffusion
   Acetone [mitochondrion] -> Acetone [extracellular space]

2632. Transport of Bytyrylcarnitine into Mitochondrial Matrix
   Butyrylcarnitine [cytosol] <-> Butyrylcarnitine [mitochondrion]
   Genes: SLC25A20

2633. "Transport of 2-Methyl-3-Hydroxy-Butyrate, Mitochondrial"
   2-Methyl-3-Hydroxy-Butyrate [mitochondrion] -> 2-Methyl-3-Hydroxy-Butyrate [cytosol]

2634. HMR_0182, EC 6.2.1.3
   Decanoyl-CoA (n-C10:0CoA) [cytosol] <-> Decanoyl-CoA (n-C10:0CoA) [mitochondrion]

2635. 4-Aminobutanoate Mitochondrial Transport via Diffusion
   gamma-Aminobutyric acid [cytosol] <-> gamma-Aminobutyric acid [mitochondrion]